908937.9 (emmamglass/PATHGENN): Valine, leucine and isoleucine biosynthesis
Organism: Prevotella dentalis DSM 3688
17 reactions and 9 genes.
The model file names no subsystems; reactions are grouped by the subsystem or pathway that their identifiers have in BiGG, VMH, KEGG or MetaCyc, so a group may be only a fragment of its pathway.
The model names genes by KEGG entries, such as pdt:Prede_0816. These are probably homologs, not this organism's own genes.

reaction | equation | compartment | EC | gene rule | PMID
rxn30334_c: (S)-2-acetolactate pyruvate-lyase (carboxylating) | 2 Pyruvate + H+ -> CO2 + (2S)-2-hydroxy-2-methyl-3-oxobutanoate | cytosol | 2.2.1.6, 4.1.3.18 | pdt:Prede_0816 or pdt:Prede_0815 | -
rxn35351_c: (R)-2,3-Dihydroxy-3-methylbutanoate:NADP+ oxidoreductase (isomerizing) | NADPH + H+ + (2S)-2-hydroxy-2-methyl-3-oxobutanoate <-> NADP + (2R)-2,3-dihydroxy-3-methylbutanoate | cytosol | 1.1.1.86 | pdt:Prede_0813 | -
rxn35527_c: (R)-2,3-Dihydroxy-3-methylbutanoate hydro-lyase | (2R)-2,3-dihydroxy-3-methylbutanoate -> H2O + 3-Methyl-2-oxobutanoate | cytosol | 4.2.1.9 | pdt:Prede_0817 | -
rxn30151_c: 2-Isopropylmalate Synthase | Acetyl-CoA + 3-Methyl-2-oxobutanoate + H2O -> 2-Isopropylmalate + CoA + H+ | cytosol | 2.3.3.13, 4.1.3.12 | pdt:Prede_0777 | -
rxn27543_c: Isopropylmalate Isomerase | 2-Isopropylmalate <-> 2-Isopropylmaleate + H2O | cytosol | 4.2.1.33 | pdt:Prede_0776 or pdt:Prede_0775 | -
rxn33015_c: Isopropylmalate Isomerase | 3-Isopropylmalate <-> H2O + 2-Isopropylmaleate | cytosol | 4.2.1.33 | pdt:Prede_0776 or pdt:Prede_0775 | -
rxn32500_c: (S)-2-Acetolactate methylmutase | (2S)-2-hydroxy-2-methyl-3-oxobutanoate <-> 2-Oxo-3-hydroxyisovalerate | cytosol | 1.1.1.86, 5.4.99.3 | pdt:Prede_0813 | -
rxn31783_c: (R)-2,3-Dihydroxy-3-methylbutanoate:NADP+ oxidoreductase | NADP + 2,3-Dihydroxy-isovalerate <-> NADPH + H+ + 2-Oxo-3-hydroxyisovalerate | cytosol | 1.1.1.86 | pdt:Prede_0813 | -
rxn27818_c: Dihydroxy-Acid Dehydratase | 2,3-Dihydroxy-3-methylvalerate -> 3MOP + H2O | cytosol | 4.2.1.9 | pdt:Prede_0817 | -
rxn31982_c: (R)-2,3-Dihydroxy-3-methylpentanoate:NADP+ oxidoreductase | NADP + 2,3-Dihydroxy-3-methylvalerate <-> NADPH + H+ + (R)-3-Hydroxy-3-methyl-2-oxopentanoate | cytosol | 1.1.1.86 | pdt:Prede_0813 | -
rxn32798_c: (S)-2-Aceto-2-hydroxybutanoate:NADP+ oxidoreductase (isomerizing) | 2-Aceto-2-hydroxybutanoate <-> (R)-3-Hydroxy-3-methyl-2-oxopentanoate | cytosol | 1.1.1.86, 5.4.99.3 | pdt:Prede_0813 | -
rxn37956_c: (2R,3S)-3-isopropylmalate:NAD+ oxidoreductase | NAD + 3-Isopropylmalate <-> 2-isopropyl-3-oxosuccinate + NADH + H+ | cytosol | 1.1.1.85 | pdt:Prede_0773 | -
rxn31994_c: (R)-citramalate synthase | H2O + Pyruvate + Acetyl-CoA -> CoA + H+ + D-Citramalate | cytosol | 2.3.1.182 | pdt:Prede_0774 | -
rxn32196_c: (R)-2-Methylmalate Hydro-Lyase | D-Citramalate <-> H2O + Citraconate | cytosol | 4.2.1.35 | pdt:Prede_0776 or pdt:Prede_0775 | -
rxn33387_c: 2-methylmaleate hydratase | Citraconate + H2O <-> D-erythro-3-Methylmalate | cytosol | - | pdt:Prede_0776 or pdt:Prede_0775 | -
rxn32091_c: (2R,3S)-3-methylmalate:NAD+ oxidoreductase | NAD + D-erythro-3-Methylmalate -> NADH + CO2 + 2-Oxobutyrate | cytosol | 1.1.1.85 | pdt:Prede_0773 | -
rxn27667_c: Acetolactate Synthase | Pyruvate + H+ + 2-Oxobutyrate <-> CO2 + 2-Aceto-2-hydroxybutanoate | cytosol | 2.2.1.6 | pdt:Prede_0816 or pdt:Prede_0815 | -

Genes: pdt:Prede_0816, pdt:Prede_0815, pdt:Prede_0777, pdt:Prede_0776, pdt:Prede_0775, pdt:Prede_0817, pdt:Prede_0813, pdt:Prede_0773, pdt:Prede_0774